# De Novo Triacylglycerol Biosynthesis TG(20:0/i-13:0/i-17:0) (SMP0105668, PW106709)

Organism: Rattus norvegicus
Category: Metabolite Pathway / Metabolic

## Summary
A triglyceride (TG, triacylglycerol, TAG, or triacylglyceride) is an ester derived from glycerol and three fatty acids. Triglycerides are the main constituents of body fat in humans and other animals, as well as vegetable fat. They are also present in the blood to enable the bidirectional transference of adipose fat and blood glucose from the liver, and are a major component of human skin oils (Wikipedia). De novo biosynthesis of triglycerides is also known as the phosphatidic acid pathway, and it is mainly associated with the liver and adipose tissue. All membrane-localized enzymes are coloured dark green in the image. First, dihydroxyacetone phosphate (or glycerone phosphate) from glycolysis is used by the cytosolic enzyme glycerol-3-phosphate dehydrogenase [NAD(+)] to synthesize sn-glycerol 3-phosphate. Second, the mitochondrial outer membrane enzyme glycerol-3-phosphate acyltransferase esterifies an acyl-group to the sn-1 position of sn-glycerol 3-phosphate to form 1-acyl-sn-glycerol 3-phosphate (lysophosphatidic acid or LPA). The next three steps are localized to the endoplasmic reticulum membrane. The enzyme 1-acyl-sn-glycerol-3-phosphate acyltransferase converts LPA into phosphatidic acid (1,2-diacyl-sn-glycerol 3-phosphate) by esterifying an acyl-group to the sn-2 position of the glycerol backbone. Next, magnesium-dependent phosphatidate phosphatase catalyzes the conversion of phosphatidic acid into diacylglycerol. Last, the enzyme diacylglycerol O-acyltransferase synthesizes triacylglycerol from diacylglycerol and a fatty acyl-CoA.

## Reactions
1. NADH + Dihydroxyacetone phosphate + Hydrogen Ion => NAD + Glycerol 3-phosphate; catalysed by Glycerol-3-phosphate dehydrogenase [NAD(+)], cytoplasmic (Gpd1l)
2. Eicosanoyl-CoA + Glycerol 3-phosphate => Coenzyme A + LPA(20:0/0:0); catalysed by Glycerol-3-phosphate acyltransferase 2, mitochondrial (Gpat2)
3. Transport: LPA(20:0/0:0) [Mitochondrial Outer Membrane] => LPA(20:0/0:0) [Endoplasmic Reticulum Membrane]
4. LPA(20:0/0:0) + Isotridecanoyl-CoA => Coenzyme A + PA(20:0/i-13:0); catalysed by 1-acylglycerol-3-phosphate O-acyltransferase 1
5. Water + PA(20:0/i-13:0) => DG(20:0/i-13:0/0:0) + Phosphate; catalysed by Lipin 2
6. DG(20:0/i-13:0/0:0) + Isoheptadecanoyl-CoA => Coenzyme A + TG(20:0/i-13:0/i-17:0); catalysed by Diacylglycerol O-acyltransferase (Dgat1)

## Linked pathways
Glycolysis via Dihydroxyacetone phosphate

## Proteins
Glycerol-3-phosphate dehydrogenase [NAD(+)] (Gpd1l, D3ZAP9); Glycerol-3-phosphate acyltransferase 2, mitochondrial (Gpat2, D3ZI76); 1-acylglycerol-3-phosphate O-acyltransferase 1; Lipin 2; Diacylglycerol O-acyltransferase 1 (Dgat1, Q9ERM3)

## Metabolites
Coenzyme A; DG(20:0/i-13:0/0:0); Dihydroxyacetone phosphate; Eicosanoyl-CoA; Glycerol 3-phosphate; Hydrogen Ion; Isoheptadecanoyl-CoA; Isotridecanoyl-CoA; LPA(20:0/0:0); NAD; NADH; PA(20:0/i-13:0); Phosphate; TG(20:0/i-13:0/i-17:0); Water

## References
PMID 15057822, PMID 22673903